One subsystem of myb71 (jotech/gapseq), a genome-scale metabolic model of an organism or community that the file does not name: 6 reactions and 2 genes.

reaction | equation | compartment | EC | gene rule | PMID
Nicotinate-nucleotide:dimethylbenzimidazole phospho-D-ribosyltransferase | Nicotinate ribonucleotide + Dimethylbenzimidazole <-> H+ + Niacin + alpha-Ribazole 5'-phosphate | cytosol | 2.4.2.21 | MYb71_1_1080 | -
alpha-ribazole 5-phosphate phosphatase | H2O + alpha-Ribazole 5'-phosphate -> Phosphate + alpha-Ribazole | cytosol | 3.1.3.73 | - | -
Adenosylcobalamin 5'-phosphate synthase | alpha-Ribazole + Adenosylcobinamide-GDP <-> H+ + GMP + Calomide | cytosol | 2.7.8.26 | MYb71_1_1079 | -
Nicotinate-nucleotide 5-hydroxybenzimidazole phosphoribosyltransferase | Nicotinate ribonucleotide + 5-hydroxybenzimidazole -> H+ + Niacin + N1-(5-Phospho-alpha-D-ribosyl)-5-hydroxybenzimidazole | cytosol | 2.4.2.21 | MYb71_1_1080 | -
adenosylcobinamide-GDP ribazoletransferase | Adenosylcobinamide-GDP + N1-(5-Phospho-alpha-D-ribosyl)-5-hydroxybenzimidazole -> H+ + GMP + Coalpha-[alpha-(5-hydroxybenzimidazolyl)]-Cobeta-adenosylcobamide 5'-phosphate | cytosol | 2.7.8.26 | MYb71_1_1079 | -
adenosylcobalamin/?-ribazole phosphatase | H2O + Coalpha-[alpha-(5-hydroxybenzimidazolyl)]-Cobeta-adenosylcobamide 5'-phosphate -> Phosphate + Coalpha-[alpha-(5-hydroxybenzimidazolyl)]-Cobeta-adenosylcobamide | cytosol | 3.1.3.73 | - | -

Genes: MYb71_1_1080, MYb71_1_1079

Subsystem: 5-hydroxybenzimidazolyl adenosylcobamide biosynthesis from adenosylcobinamide-GDP